# Sulfur cycle - Rhodococcus sp. NyZ502
KEGG pathway rhny01320
Organism: Rhodococcus sp. NyZ502 (Prokaryotes > Bacteria > Actinomycetota > Rhodococcus)
Projected from a reference pathway through KEGG orthologs, so not all of it need apply to this organism.
Only part of this genome's gene assignments is listed here.
Class: Pathway map

Sulfur is one of the six most common chemical elements CHNOPS that constitute living organisms. This map shows a biogeochemical cycle of sulfur compounds and how different microorganisms are responsible for chemical transformations under different environments including atmospheric, hydrospheric and lithospheric environments. Details of chemical reactions and responsible enzymes are shown in map00920 for Sulfur metabolism. Here chemical transformations are represented by KEGG modules, including sulfur reduction from elemental sulfur to hydrogen sulfide by sulfur-reducing bacteria and archaea, sulfide oxidation from hydrogen sulfide to elemental sulfur by sulfur-oxidizing phototrophs, sulfur oxidataion from thiosulfate to sulfate by sulfur-oxidizing chemotrophs, dissimilatory sulfate reduction by sulfate-reducing bacteria and archaea, and assimilatory sulfate reduction by both prokaryotes and eukaryotes excluding animals.

Assimilatory sulfate reduction, sulfate => H2S (module M00176, complete in this genome)
1. Sulfate => Adenylyl sulfate. ATP + Sulfate <=> Diphosphate + Adenylyl sulfate (R00529, EC 2.7.7.4). Catalysed by bifunctional enzyme CysN/CysC: cysC (ACBG85_00765), cysN (ACBG85_08250), cysC (ACBG85_18665); sulfate adenylyltransferase subunit 1: ACBG85_17665; sulfate adenylyltransferase subunit 2: cysD (ACBG85_00770), cysD (ACBG85_08245), cysD (ACBG85_17660), cysD (ACBG85_18670).
2. Adenylyl sulfate => 3'-Phosphoadenylyl sulfate. ATP + Adenylyl sulfate <=> ADP + 3'-Phosphoadenylyl sulfate (R00509, EC 2.7.1.25). Catalysed by bifunctional enzyme CysN/CysC: cysC, cysN.
3. 3'-Phosphoadenylyl sulfate => Sulfite. Reaction R02021.
4. Sulfite => Hydrogen sulfide. Reaction R00858 or R00859.

Modules complete in this genome
* Cysteine biosynthesis, serine => cysteine (M00021)
* Assimilatory sulfate reduction, sulfate => H2S (M00176)
